Microcystis_aeruginosa_PCC_7005_net_KBase_model (jackmeersman/ComputationalBiologyResearch): Nitrogen metabolism
Organism: Microcystis aeruginosa PCC 7005
6 reactions and 8 genes.
The model file names no subsystems; reactions are grouped by the subsystem or pathway that their identifiers have in BiGG, VMH, KEGG or MetaCyc, so a group may be only a fragment of its pathway.

1. carbonate hydro lyase carbon dioxide forming (rxn00102_c0), EC 4.2.1.1
   H+ + H2CO3 ⇌ H2O + CO2  (cytosol_0)
   Genes: kb|g.215702.CDS.2845 or kb|g.215702.CDS.1115 or kb|g.215702.CDS.4065 or kb|g.215702.CDS.4313

2. ammonia NAD oxidoreductase (rxn00109_c0), EC 1.7.1.10, 1.7.99.1
   H2O + NAD + NH3 ⇌ NADH + 2 H+ + Hydroxylamine  (cytosol_0)
   Genes: kb|g.215702.CDS.2531

3. Ammonia:ferredoxin oxidoreductase (rxn05893_c0), EC 1.7.7.1
   2 H2O + NH3 + 6 Oxidizedferredoxin ⇌ 8 H+ + Nitrite + 6 Reducedferredoxin  (cytosol_0)
   Genes: kb|g.215702.CDS.2302

4. ammonium-hydroxide:NADP+ oxidoreductase (rxn00568_c0), EC 1.6.6.-, 1.7.1.15, 1.7.1.4
   3 NADH + 5 H+ + Nitrite → 2 H2O + 3 NAD + NH3  (cytosol_0)
   Genes: kb|g.215702.CDS.2224

5. Cyanate C-N-lyase (rxn02529_c0), EC 4.2.1.104
   H+ + H2CO3 + Cyanate ⇌ CO2 + Carbamate  (cytosol_0)
   Genes: kb|g.215702.CDS.3228

6. carbamate hydro-lyase (rxn05064_c0), EC 3.5.1.110, 4.2.1.104
   2 H+ + Carbamate ⇌ CO2 + NH3  (cytosol_0)
   Genes: kb|g.215702.CDS.3228